Cell Envelope Biosynthesis in an organism or community that the file does not name
Subsystem of iHsaEC21_CLEAN_with_HMPV_VBOF (MSBIDynamics/HMPV-Host-VBOF), a genome-scale metabolic model of an organism or community that the file does not name. It holds 4 reactions and 7 genes.
The model file names no subsystems; reactions are grouped by the subsystem or pathway that their identifiers have in BiGG, VMH, KEGG or MetaCyc, so a group may be only a fragment of its pathway.

- L-glutamine + D-Fructose 6-phosphate => D-Glucosamine 6-phosphate + glutamate in the CCO-CYTOSOL. glutamine-fructose-6-phosphate transaminase (EC 2.6.1.16), encoded by GFPT2 or GFPT1.
- H2O + 1D-myo-Inositol 1-phosphate => myo-inositol + Phosphate in the CCO-CYTOSOL. myo-inositol 1-phosphatase (EC 3.1.3.25), encoded by IMPA2 or IMPA1.
- N-Acetyl-D-glucosamine 1-phosphate + H+ + UTP => Diphosphate + UDP-N-acetyl-D-glucosamine in the CCO-CYTOSOL. UDP-N-acetylglucosamine diphosphorylase (EC 2.7.7.23), encoded by UAP1L1 or UAP1.
- H2O + UDP-alpha-D-glucose + 2 NAD+ => UDP-D-glucuronate + 2 NADH + 3 H+ in the CCO-CYTOSOL. UDPglucose 6-dehydrogenase (EC 1.1.1.22), encoded by UGDH.

Genes: GFPT2, GFPT1, IMPA2, IMPA1, UAP1L1, UAP1, UGDH